Lactobacillus johnsonii strain W1 (Tjmoutinho/Lactobacillus): Drug metabolism - cytochrome P450
Organism: Lactobacillus johnsonii
3 reactions and 1 gene.
The model file names no subsystems; reactions are grouped by the subsystem or pathway that their identifiers have in BiGG, VMH, KEGG or MetaCyc, so a group may be only a fragment of its pathway.

- NAD + 4-Hydroxy-5-phenyltetrahydro-1,3-oxazin-2-one <=> NADH + H+ + 5-Phenyl-1,3-oxazinane-2,4-dione in the cytosol. 4-hydroxy-5-phenyltetrahydro-1,3-oxazin-2-one:NAD+ oxidoreductase (EC 1.1.1.1), encoded by 33959_._153_._peg_._1337.
- NADH + H+ + Aldophosphamide <=> NAD + Alcophosphamide in the cytosol. alcophosphamide:NAD+ oxidoreductase (EC 1.1.1.1), encoded by 33959_._153_._peg_._1337.
- NAD + 2-Phenyl-1,3-propanediol monocarbamate <=> NADH + H+ + 3-Carbamoyl-2-phenylpropionaldehyde in the cytosol. 2-phenyl-1,3-propanediol monocarbamate:NAD+ oxidoreductase (EC 1.1.1.1), encoded by 33959_._153_._peg_._1337.